One subsystem of 28035.9 (emmamglass/PATHGENN), a genome-scale metabolic model of Staphylococcus lugdunensis: 16 reactions and 19 genes.
The model file names no subsystems; reactions are grouped by the subsystem or pathway that their identifiers have in BiGG, VMH, KEGG or MetaCyc, so a group may be only a fragment of its pathway.
Gene identifiers with a prefix, such as saga:M5M_19155, appear to be sequence matches in KEGG and can belong to other species.

- Iminoaspartate + Glycerone-phosphate → Quinolinate + 2 H2O + Phosphate + H+ in the cytosol. Quinolinate Synthase (EC 2.5.1.72), encoded by saga:M5M_19155.
- H2O + NAD → AMP + 2 H+ + Nicotinamide ribonucleotide in the cytosol. NAD diphosphatase (EC 3.6.1.22, 3.6.1.9), encoded by cug:C1N91_03625.
- Nicotinamide ribonucleotide + ATP ⇌ NAD + PPi in the cytosol. Atp:Nicotinamide-Nucleotide Adenylyltransferase, Nucleus (EC 2.7.7.1, 2.7.7.18), encoded by mul:MUL_3692 or clt:CM240_1495 or smf:Smon_0517 or slg:SLGD_01321.
- H2O + Nicotinamide ribonucleotide ⇌ NH3 + Nicotinate ribonucleotide in the cytosol. Nicotinamide-D-ribonucleotide amidohydrolase (EC 3.5.1.42), encoded by scap:AYP1020_0593.
- Nicotinate ribonucleotide + ATP → Deamido-NAD + PPi in the cytosol. Atp:Nicotinamide-Nucleotide Adenylyltransferase, Nucleus (EC 2.7.7.1, 2.7.7.18), encoded by mul:MUL_3692 or clt:CM240_1495 or smf:Smon_0517 or slg:SLGD_01321.
- ATP + NH3 + Deamido-NAD → NAD + PPi + AMP + 2 H+ in the cytosol. Nad(+) Synthetase (EC 6.3.1.5, 6.3.5.1), encoded by slg:SLGD_01015.
- H2O + Deamido-NAD ⇌ AMP + 2 H+ + Nicotinate ribonucleotide in the cytosol. Deamino-NAD+ nucleotidohydrolase (EC 3.6.1.22, 3.6.1.9), encoded by cug:C1N91_03625.
- PPi + Nicotinate ribonucleotide ⇌ Niacin + PRPP in the cytosol. Nicotinate Phosphoribosyltransferase (EC 2.4.2.11), encoded by slg:SLGD_01014 or aaxa:NCTC10138_01451.
- Nicotinamide + H2O ⇌ NH3 + Niacin in the cytosol. Nicotinamidase (EC 3.5.1.19, 3.5.1.4), encoded by tep:TepRe1_1603.
- Nicotinate D-ribonucleoside + Phosphate ⇌ H+ + Niacin + Ribose 1-phosphate in the cytosol. Nicotinate D-ribonucleoside:orthophosphate ribosyltransferase (EC 2.4.2.1), encoded by slg:SLGD_00877.
- Phosphate + N-Ribosylnicotinamide ⇌ H+ + Nicotinamide + Ribose 1-phosphate in the cytosol. N-Ribosylnicotinamide:orthophosphate ribosyltransferase (EC 2.4.2.1), encoded by slg:SLGD_00877.
- H2O + Nicotinate ribonucleotide → Nicotinate D-ribonucleoside + Phosphate in the cytosol. Nicotinate D-ribonucleotide phosphohydrolase (EC 3.1.3.5), encoded by bpus:UP12_04735 or hyz:AXW84_04670 or sscz:RN70_09610 or bih:BIP78_1623.
- H2O + Nicotinamide ribonucleotide ⇌ N-Ribosylnicotinamide + Phosphate in the cytosol. Nicotinamide ribonucleotide phosphohydrolase (EC 3.1.3.5), encoded by bpus:UP12_04735 or hyz:AXW84_04670 or sscz:RN70_09610 or bih:BIP78_1623.
- ATP + N-Ribosylnicotinamide ⇌ ADP + H+ + Nicotinamide ribonucleotide in the cytosol. ATP:N-ribosylnicotinamide 5'-phosphotransferase (EC 2.7.1.22), encoded by smf:Smon_0517.
- H2O + N-Ribosylnicotinamide → beta-D-Ribofuranose + H+ + Nicotinamide in the cytosol. N-ribosylnicotinamide ribohydrolase (EC 3.2.2.-, 3.2.2.1), encoded by slg:SLGD_00742 or ppe:PEPE_0161.
- ATP + NAD ⇌ NADP + ADP + H+ in the cytosol. Rxnbwi-19.X (EC 2.7.1.23), encoded by slg:SLGD_01862.

Subsystem: Nicotinate and nicotinamide metabolism